recon2 (ImNotaGit/MTA): Tryptophan metabolism
Organism: Homo sapiens
70 reactions and 56 genes.

reaction | equation | compartment | EC | gene rule | PMID
5-Hydroxykynurenamine decarboxy-lyase | H+ + 5-hydroxykynurenine -> CO2 + 5-Hydroxykynurenamine | cytosol | 4.1.1.28 | DDC | -
5-Hydroxykynurenamine:oxygen oxidoreductase(deaminating)(flavin-containing) | O2 + 5-Hydroxykynurenamine -> Hydrogen peroxide + Ammonium + 4,6-Dihydroxyquinoline | cytosol | 1.4.3.4 | (MAOA) or (MAOB) | 15035803, 8920635, 9653080
acetyl-CoA C-acetyltransferase | 2 Acetyl-CoA <-> CoA + Acetoacetyl-CoA | cytosol | 2.3.1.9 | KRT17 | -
acetyl-CoA C-acetyltransferase, mitochondrial | 2 Acetyl-CoA -> CoA + Acetoacetyl-CoA | mitochondrion | 2.3.1.9 | (HADHA) and (HADHB) or (ACAT1) | -
3-hydroxyacyl-CoA dehydrogenase (acetoacetyl-CoA) (mitochondria) | H+ + NADH + Acetoacetyl-CoA <-> NAD+ + (S)-3-hydroxybutanoyl-CoA(4-) | mitochondrion | 1.1.1.35 | (HSD17B10) or (HADH) or (HADHA) and (HADHB) | 17143551, 17143552
3-hydroxyacyl-CoA dehydratase (3-hydroxybutanoyl-CoA) (mitochondria) | (S)-3-hydroxybutanoyl-CoA(4-) <-> H2O + crotonoyl-CoA(4-) | mitochondrion | 4.2.1.17 | (AUH) or (HADHA) and (HADHB) or (ECHS1) | 7558027
Glutaryl-CoA:(acceptor) 2,3-oxidoreductase (decarboxylating) Fatty acid metabolism EC:1.3.99.7 | H+ + glutaryl-CoA(5-) + ubiquinone-10 <-> CO2 + crotonoyl-CoA(4-) + Ubiquinol-10 | mitochondrion | 1.3.99.7 | (AV717590.1) or (ENTPD1) or (ENTPD3) or (ENTPD8) | 3081514
aldehyde dehydrogenase (indole-3-acetaldehyde, NAD), mitochondrial | H2O + NAD+ + indol-3-ylacetaldehyde -> 2 H+ + NADH + indole-3-acetate | mitochondrion | 1.5.1.12 | (ALDH1B1) or (ALDH4A1) or (ALDH2) or (ALDH4A1) | 18983992, 18983993, 6377948
glutaryl-CoA dehydrogenase (mitochondria) | H+ + glutaryl-CoA(5-) + FAD -> CO2 + crotonoyl-CoA(4-) + FADH2 | mitochondrion | 1.3.99.7 | (GCDH) or (GCDH) | -
3-hydroxyacyl-CoA dehydrogenase (acetoacetyl-CoA) (peroxisome) | H+ + NADH + Acetoacetyl-CoA <-> NAD+ + (S)-3-hydroxybutanoyl-CoA(4-) | peroxisome | 1.1.1.35 | (EHHADH) or (HSD17B4) | 10319576, 11111079
3-hydroxyacyl-CoA dehydratase (3-hydroxybutanoyl-CoA) (perioxisome) | (S)-3-hydroxybutanoyl-CoA(4-) <-> H2O + crotonoyl-CoA(4-) | peroxisome | 4.2.1.17 | (ECH1) or (EHHADH) | 7558027
L-Tryptophan decarboxy-lyase | H+ + L-tryptophan -> CO2 + tryptaminium | cytosol | 4.1.1.28 | DDC | 9924972
Tryptamine:oxygen oxidoreductase(deaminating)(flavin-containing) | H2O + O2 + tryptaminium -> Hydrogen peroxide + Ammonium + indol-3-ylacetaldehyde | cytosol | 1.4.3.4 | (MAOB) or (AOC1) or (MAOA) or (AOC2) or (AOC2) | 15035803, 8920635, 9653080, 9924972
aldehyde dehydrogenase (indole-3-acetaldehyde, NAD) | H2O + NAD+ + indol-3-ylacetaldehyde -> 2 H+ + NADH + indole-3-acetate | cytosol | 1.2.1.3 | (ALDH1A1) or (ALDH1A2) or (ALDH7A1) or (ALDH1A2) or (ALDH9A1) or (ALDH3A2) or (ALDH1A2) | 18983992, 18983993, 9884322
RE2133 | S-Adenosyl-L-methionine + indole-3-acetate -> S-Adenosyl-L-homocysteine + methyl indole-3-acetate | cytosol | 2.1.1.6 | - | 8527006
RE2128 | formaldehyde + tryptaminium <-> H2O + 1,2,3,4-tetrahydro-beta-carboline | cytosol | - | - | 8891913
L-Tryptophan,tetrahydrobiopterin:oxygen oxidoreductase (5-hydroxylating) | O2 + 5,6,7,8-tetrahydrobiopterin + L-tryptophan -> 5-hydroxy-L-tryptophan + 4a-hydroxytetrahydrobiopterin | cytosol | 1.14.16.4 | (TPH1) or (TPH2) | 10727395, 12379098
5-Hydroxy-L-tryptophan decarboxy-lyase | H+ + 5-hydroxy-L-tryptophan -> CO2 + serotonin(1+) | cytosol | 4.1.1.28 | DDC | 1540578
5-Hydroxytryptamine:oxygen oxidoreductase(deaminating)(flavin-containing) | H2O + O2 + serotonin(1+) -> Hydrogen peroxide + Ammonium + (5-hydroxyindol-3-yl)acetaldehyde | cytosol | 1.4.3.4 | (MAOA) or (MAOB) | 11134050, 15035803, 8920635, 9653080
5-Hydroxyindoleacetaldehyde:oxygen oxidoreductase | H2O + O2 + (5-hydroxyindol-3-yl)acetaldehyde -> Hydrogen peroxide + H+ + 5-Hydroxyindoleacetate | cytosol | 1.2.3.1 | AOX1 | 11306106
S-Adenosyl-L-methionine:N-acetylserotonin O-methyltransferase | S-Adenosyl-L-methionine + 5-Hydroxyindoleacetate -> H+ + S-Adenosyl-L-homocysteine + 5-Methoxyindoleacetate | cytosol | 2.1.1.4 | ASMT | 7989373, 8397829, 8574683
5-Hydroxyindoleacetaldehyde:NAD+ oxidoreductase Tryptophan metabolism EC:1.2.1.3 | H2O + NAD+ + (5-hydroxyindol-3-yl)acetaldehyde <-> 2 H+ + NADH + 5-Hydroxyindoleacetate | cytosol | 1.2.1.3 | GCH1 | 8155713, 8605195
RE1711 | NADP+ + 5-hydroxytryptophol <-> H+ + NADPH + (5-hydroxyindol-3-yl)acetaldehyde | cytosol | 1.1.1.1 | - | 10336614
5-Hydroxytryptamine:oxygen 2,3-dioxygenase (indole-decyclizing) | O2 + serotonin(1+) -> Formyl-5-hydroxykynurenamine | cytosol | 1.13.11.42 | IDO1 | 1061163
Acetyl-CoA:aralkylamine N-acetyltransferase | serotonin(1+) + Acetyl-CoA -> H+ + CoA + N-acetylserotonin | cytosol | 2.3.1.87 | AANAT | 8661026
S-Adenosyl-L-homocysteine:N-acetylserotonin O-methyltransferase | S-Adenosyl-L-methionine + N-acetylserotonin -> H+ + S-Adenosyl-L-homocysteine + melatonin | cytosol | 2.1.1.4 | ASMT | 8397829
Melatonin:oxygen 2,3-dioxygenase (indole-decyclizing) | O2 + melatonin -> Formyl-N-acetyl-5-methoxykynurenamine | cytosol | 1.13.11.42 | IDO1 | 4814344
RE2440 | Hydrogen peroxide + 2 Formyl-N-acetyl-5-methoxykynurenamine <-> H+ + CO2 + Formate + 2 N-acetyl-5-methoxykynuramine | cytosol | - | - | 12044950
N-Formylanthranilate amidohydrolase Tryptophan metabolism EC:3.5.1.9 | H2O + N-formylanthranilate <-> H+ + Formate + anthranilate | cytosol | 3.5.1.9 | (ACSS1) or (ACSS2) or (ACSS3) | 4140137, 4190298
Melatonin:NADP oxidoreductase | O2 + H+ + NADPH + melatonin -> H2O + NADP+ + 6-Hydroxymelatonin | cytosol | 1.14.14.1 | (CYP2C19) or (CYP1A1) or (CYP1B1) or (CYP1A2) | 15616152
RE2426 | H2O + melatonin <-> 2 H+ + 6-Hydroxymelatonin | cytosol | - | - | 12044950
RE2439 | 4 H+ + 3 melatonin + 4 superoxide -> 2 H2O + 3 Formyl-N-acetyl-5-methoxykynurenamine | cytosol | - | - | 12044950
RE2601 | H2O + melatonin <-> H+ + melatonin radical | cytosol | - | - | 12044950
RE2746 | H+ + melatonin radical -> H2O + cyclic 3-hydroxymelatonin | cytosol | - | - | 12044950 Closed in the default model.
S-Adenosyl-L-methionine:amine N-methyltransferase (srtn) | S-Adenosyl-L-methionine + serotonin(1+) -> H+ + S-Adenosyl-L-homocysteine + N-Methylserotonin | cytosol | 2.1.1.49 | INMT | -
RE2129 | serotonin(1+) + formaldehyde <-> H2O + 6-hydroxy-1,2,3,4-tetrahydro-beta-carboline | cytosol | - | - | 8891913
5-Hydroxy-L-tryptophan:oxygen 2,3-dioxygenase (indole-decyclizing) | O2 + 5-hydroxy-L-tryptophan -> 5-hydroxy-N-formylkynurenine | cytosol | 1.13.11.52 | IDO1 | 10564724
L-Tryptophan:oxygen 2,3-oxidoreductase (decyclizing) | O2 + L-tryptophan -> N-formyl-L-kynurenine | cytosol | 1.13.11.11 | TDO2 | 8666386
N-Formyl-L-kynurenine amidohydrolase | H2O + N-formyl-L-kynurenine -> H+ + Formate + L-kynurenine | cytosol | 3.5.1.9 | - | -
kynureninase | H2O + L-kynurenine -> H+ + L-alanine + anthranilate | cytosol | 3.7.1.3 | KYNU | 9180257
kynurenine 3-monooxygenase | O2 + H+ + NADPH + L-kynurenine -> H2O + NADP+ + 3-hydroxy-L-kynurenine | cytosol | 1.14.13.9 | KMO | 9237672
3-Hydroxy-L-kynurenine:2-oxoglutarate aminotransferase | 2-Oxoglutarate + 3-hydroxy-L-kynurenine -> 4-(2-Amino-3-hydroxyphenyl)-2,4-dioxobutanoate + L-glutamate(1-) | cytosol | 2.6.1.7 | (AADAT) or (KYAT1) or (AADAT) | 13357462
Spontaneous reaction | H2O + Xanthurenic acid <-> 4-(2-Amino-3-hydroxyphenyl)-2,4-dioxobutanoate | cytosol | - | - | 18124509, 6027578
RE1233 | 2-Oxoglutarate + L-kynurenine <-> H2O + L-glutamate(1-) + kynurenate | cytosol | 2.6.1.7 | KYAT1 | 10756023
RE2349 | 2-Oxoglutarate + 3-hydroxy-L-kynurenine <-> H2O + L-glutamate(1-) + Xanthurenic acid | cytosol | 2.6.1.7 | KYAT1 | 10559215, 8908429
RE2594 | Xanthurenic acid <-> H+ + oxoxanthurenate | cytosol | - | - | 8908429, 8986443
RE2596 | 2-Oxoglutarate + 3-hydroxykynurenine-O-beta-D-glucoside <-> H2O + L-glutamate(1-) + xanthurenate-8-O-beta-D-glucoside | cytosol | - | - | 10409626
3-Hydroxykynurenamine decarboxy-lyase | H+ + 3-hydroxy-L-kynurenine -> CO2 + 3-Hydroxykynurenamine | cytosol | 4.1.1.- | DDC | -
3-Hydroxykynurenamine:oxygen oxidoreductase(deaminating)(flavin-containing) | O2 + 3-Hydroxykynurenamine -> Hydrogen peroxide + Ammonium + quinoline-4,8-diol | cytosol | 1.4.3.4 | (MAOA) or (MAOB) | 15035803, 8920635, 9653080
3-Hydroxy-L-kynurenine hydrolase | H2O + 3-hydroxy-L-kynurenine -> 3-hydroxyanthranilate + L-alanine | cytosol | 3.7.1.3 | KYNU | 9180257
3-hydroxyanthranilate 3,4-dioxygenase | O2 + 3-hydroxyanthranilate -> H+ + cis,cis-2-amino-3-(3-oxoprop-1-enyl)but-2-enedioate | cytosol | 1.13.11.6 | HAAO | 7514594
picolinic acid decarboxylase | H+ + cis,cis-2-amino-3-(3-oxoprop-1-enyl)but-2-enedioate -> CO2 + 2-aminomuconate 6-semialdehyde(1-) | cytosol | 4.1.1.45 | ACMSD | 12140278
2-Aminomuconate semialdehyde:NAD+ 6-oxidoreductase Tryptophan metabolism EC:1.2.1.32 | H2O + NAD+ + 2-aminomuconate 6-semialdehyde(1-) <-> 2 H+ + NADH + 2-aminomuconate(2-) | cytosol | 1.2.1.32 | - | -
2-aminomuconate reductase | H2O + H+ + NADPH + 2-aminomuconate(2-) -> Ammonium + NADP+ + 2-oxoadipate(2-) | cytosol | 1.5.1.- | - | -
2-oxoadipate shuttle (cytosol/mitochondria) | 2-Oxoglutarate [mitochondrion] + 2-oxoadipate(2-) [cytosol] <-> 2-Oxoglutarate [cytosol] + 2-oxoadipate(2-) [mitochondrion] | several | - | SLC25A21 | 11083877
L-Kynurenine:2-oxoglutarate aminotransferase | 2-Oxoglutarate + L-kynurenine -> L-glutamate(1-) + 4-(2-aminophenyl)-2,4-dioxobutanoate | cytosol | 2.6.1.7 | (AADAT) or (KYAT1) or (AADAT) | 15016471
4-(2-Aminophenyl)-2,4-dioxobutanoate dehydratase | 4-(2-aminophenyl)-2,4-dioxobutanoate -> H2O + kynurenate | cytosol | - | - | 15016471, 16008534
RE0549 | 2-aminomuconate 6-semialdehyde(1-) <-> H2O + H+ + Picolinic acid | cytosol | - | - | 9291104
Quinolinate Synthase (Eukaryotic) | cis,cis-2-amino-3-(3-oxoprop-1-enyl)but-2-enedioate -> H2O + H+ + quinolinate(2-) | cytosol | - | - | 12140278
L-Formylkynurenine hydrolase | H2O + N-formyl-L-kynurenine -> H+ + L-alanine + N-formylanthranilate | cytosol | 3.7.1.3 | KYNU | -
RE1233 | 2-Oxoglutarate + L-kynurenine <-> H2O + L-glutamate(1-) + kynurenate | mitochondrion | 2.6.1.7 | AADAT | 10756023
RE2349 | 2-Oxoglutarate + 3-hydroxy-L-kynurenine <-> H2O + L-glutamate(1-) + Xanthurenic acid | mitochondrion | 2.6.1.7 | AADAT | 10559215, 8908429
RE1711 | NADP+ + 5-hydroxytryptophol <-> H+ + NADPH + (5-hydroxyindol-3-yl)acetaldehyde | mitochondrion | 1.1.1.1 | ADHFE1 | 10336614
5-Hydroxyindoleacetaldehyde:NAD+ oxidoreductase (mito) | H2O + NAD+ + (5-hydroxyindol-3-yl)acetaldehyde -> 2 H+ + NADH + 5-Hydroxyindoleacetate | mitochondrion | 1.5.1.12 | (ALDH4A1) or (ALDH1B1) or (ALDH4A1) or (ALDH2) | 11306106
RE2442 | H+ + NADH + 3-hydroxykynurenine-O-beta-D-glucoside <-> Ammonium + NAD+ + 4-(2-amino-3-hydroxyphenyl)-4-oxobutanoic acid O-glucoside | cytosol | - | - | 10409626
RE2443 | Reduced glutathione + 3-hydroxykynurenine-O-beta-D-glucoside <-> H2O + glutathionyl-3-hydroxykynurenine glucoside | cytosol | 2.5.1.18 | - | 10409626
RE2443 | Reduced glutathione + 3-hydroxykynurenine-O-beta-D-glucoside <-> H2O + glutathionyl-3-hydroxykynurenine glucoside | mitochondrion | 2.5.1.18 | (GSTZ1) or (MGST1) or (GSTK1) | 10409626
RE2476 | D-Mannose + L-tryptophan <-> H2O + 1-(1,2,3,4,5-pentahydroxypent-1-yl)-1,2,3,4-tetrahydro-beta-carboline-3-carboxylate | cytosol | - | - | 10493906
RE2477 | S-Adenosyl-L-methionine + beta-carboline -> H+ + S-Adenosyl-L-homocysteine + Harman | cytosol | - | - | 1528988
RE2562 | S-Adenosyl-L-methionine + 5-hydroxytryptophol -> H+ + S-Adenosyl-L-homocysteine + 5-methoxytryptophol | cytosol | 2.1.1.6 | - | 11821057, 7743212

Genes: SLC25A21, HAAO, AADAT, KYAT1, DDC, MAOA, MAOB, AOX1, ALDH4A1, ALDH1B1, ALDH2, IDO1, KRT17, HADHA, HADHB, ACAT1, ASMT, ALDH1A1, ALDH1A2, ALDH7A1, ALDH9A1, ALDH3A2, AUH, ECHS1, ECH1, EHHADH, GCDH, HSD17B10, HADH, HSD17B4, KYNU, KMO, CYP2C19, CYP1A1, CYP1B1, CYP1A2, ACMSD, AANAT, INMT, TPH1, TPH2, TDO2, AOC1, AOC2, ACSS1, ACSS2, ACSS3, AV717590.1, ENTPD1, ENTPD3, ENTPD8, GCH1, ADHFE1, GSTZ1, MGST1, GSTK1